A KEGG organism pathway
Organism: Kitasatospora camelliae (Prokaryotes > Bacteria > Actinomycetota > Kitasatospora)
Projected from a reference pathway through KEGG orthologs, so not all of it need apply to this organism.
Only part of this genome's gene assignments is listed here.

Reaction sequence 1 (genes listed for only part of it)
Step 1: alpha-D-Glucose => alpha-D-Glucose 6-phosphate. Polyphosphate + alpha-D-Glucose <=> Polyphosphate + alpha-D-Glucose 6-phosphate (R02189, EC 2.7.1.63). Catalysed by polyphosphate glucokinase: ppgK (ABWK59_20955).
Step 2: alpha-D-Glucose 6-phosphate <=> D-Fructose 6-phosphate (R13199, EC 5.3.1.9). Catalysed by glucose-6-phosphate isomerase: pgi (ABWK59_12785).
Step 3: D-Fructose 6-phosphate => D-Fructose 1,6-bisphosphate. ATP + D-Fructose 6-phosphate <=> ADP + D-Fructose 1,6-bisphosphate (R00756, EC 2.7.1.11). Catalysed by ATP-dependent phosphofructokinase / diphosphate-dependent phosphofructokinase: ABWK59_22735.
Step 4: D-Fructose 1,6-bisphosphate <=> Glycerone phosphate + D-Glyceraldehyde 3-phosphate (R01068, EC 4.1.2.13). Catalysed by fructose-bisphosphate aldolase, class II: ABWK59_19375.
Step 5: Glycerone phosphate <=> D-Glyceraldehyde 3-phosphate. D-Glyceraldehyde 3-phosphate <=> Glycerone phosphate (R01015, EC 5.3.1.1). Catalysed by triosephosphate isomerase (TIM): tpiA (ABWK59_24235).
Step 6: D-Glyceraldehyde 3-phosphate <=> 3-Phospho-D-glyceroyl phosphate. Reaction R01061 or R01063.
Step 7: 3-Phospho-D-glyceroyl phosphate <=> 3-Phospho-D-glycerate. Reaction R01512.
Step 8: 3-Phospho-D-glycerate <=> 2-Phospho-D-glycerate. Reaction R01518.
Step 9: 2-Phospho-D-glycerate <=> Phosphoenolpyruvate. 2-Phospho-D-glycerate <=> Phosphoenolpyruvate + H2O (R00658, EC 4.2.1.11). Catalysed by enolase 1/2/3: eno (ABWK59_20600).
Step 10: Phosphoenolpyruvate => Pyruvate. ATP + Pyruvate <=> ADP + Phosphoenolpyruvate (R00200, EC 2.7.1.40). Catalysed by pyruvate kinase: pyk (ABWK59_09430), pyk (ABWK59_22270).

Reaction sequence 2
Step 1: beta-D-Glucose 6-phosphate => D-Glucono-1,5-lactone 6-phosphate. beta-D-Glucose 6-phosphate + NADP+ <=> D-Glucono-1,5-lactone 6-phosphate + NADPH + H+ (R02736, EC 1.1.1.363, 1.1.1.49). Catalysed by glucose-6-phosphate 1-dehydrogenase: zwf (ABWK59_32350). Alternatively: beta-D-Glucose 6-phosphate + NAD+ <=> D-Glucono-1,5-lactone 6-phosphate + NADH + H+ (R10907, EC 1.1.1.363). Catalysed by glucose-6-phosphate 1-dehydrogenase: zwf.
Step 2: D-Glucono-1,5-lactone 6-phosphate => 6-Phospho-D-gluconate. D-Glucono-1,5-lactone 6-phosphate + H2O <=> 6-Phospho-D-gluconate (R02035, EC 3.1.1.31). Catalysed by 6-phosphogluconolactonase: pgl (ABWK59_24250).
Step 3: 6-Phospho-D-gluconate => D-Ribulose 5-phosphate. 6-Phospho-D-gluconate + NADP+ <=> D-Ribulose 5-phosphate + CO2 + NADPH + H+ (R01528, EC 1.1.1.44). Catalysed by 6-phosphogluconate dehydrogenase: gnd (ABWK59_17840). Alternatively: 6-Phospho-D-gluconate + NAD+ <=> D-Ribulose 5-phosphate + CO2 + NADH + H+ (R10221, EC 1.1.1.343). Catalysed by 6-phosphogluconate dehydrogenase: gnd.

Reaction sequence 3
Step 1: Glycine + Lipoylprotein <=> [Protein]-S8-aminomethyldihydrolipoyllysine + CO2 (R03425, EC 1.4.4.2). Catalysed by glycine cleavage system P protein (glycine dehydrogenase): gcvP (ABWK59_07315).
Step 2: [Protein]-S8-aminomethyldihydrolipoyllysine + Tetrahydrofolate <=> Dihydrolipoylprotein + 5,10-Methylenetetrahydrofolate + Ammonia (R04125, EC 2.1.2.10). Catalysed by glycine cleavage system T protein (aminomethyltransferase): gcvT (ABWK59_22375).
Step 3: Dihydrolipoylprotein => Lipoylprotein. Dihydrolipoylprotein + NAD+ <=> Lipoylprotein + NADH + H+ (R03815, EC 1.8.1.4). Catalysed by dihydrolipoyl dehydrogenase: lpdA (ABWK59_10265).
Step 4: From the substrate of step 2: Glycine + Tetrahydrofolate => Ammonia + 5,10-Methylenetetrahydrofolate. Glycine + Tetrahydrofolate + NAD+ <=> 5,10-Methylenetetrahydrofolate + Ammonia + CO2 + NADH + H+ (R01221, EC 1.4.1.27). Catalysed by glycine cleavage system P protein (glycine dehydrogenase): gcvP; dihydrolipoyl dehydrogenase: lpdA; glycine cleavage system T protein (aminomethyltransferase): gcvT; glycine cleavage system H protein: gcvH (ABWK59_16825), gcvH (ABWK59_22370).

Reaction sequence 4 (genes listed for only part of it)
Step 1: Acetyl-CoA + Oxaloacetate <=> Citrate. Citrate + CoA <=> Acetyl-CoA + H2O + Oxaloacetate (R00351, EC 2.3.3.1). Catalysed by citrate synthase: ABWK59_19650, ABWK59_23710.
Step 2: Citrate => cis-Aconitate. Citrate <=> cis-Aconitate + H2O (R01325, EC 4.2.1.3). Catalysed by aconitate hydratase A / 2-methylisocitrate dehydratase: acnA (ABWK59_12140).
Step 3: cis-Aconitate => Isocitrate. Isocitrate <=> cis-Aconitate + H2O (R01900, EC 4.2.1.3). Catalysed by aconitate hydratase A / 2-methylisocitrate dehydratase: acnA.
Step 4: Isocitrate => Glyoxylate. Isocitrate <=> Succinate + Glyoxylate (R00479, EC 4.1.3.1). Catalysed by isocitrate/methylisocitrate lyase: aceA (ABWK59_36405).
Step 5: Acetyl-CoA + Glyoxylate <=> (S)-Malate. (S)-Malate + CoA <=> Acetyl-CoA + H2O + Glyoxylate (R00472, EC 2.3.3.9). Catalysed by malate synthase: aceB (ABWK59_27115), aceB (ABWK59_36410).
Step 6: (S)-Malate <=> Oxaloacetate. Reaction R00342.

Reaction sequence 5 (genes listed for only part of it)
Step 1: beta-D-Glucose 6-phosphate => D-Glucono-1,5-lactone 6-phosphate. Reaction R02736 (zwf), as in step 1 of reaction sequence 2. Alternatively: Reaction R10907 (zwf), as in step 1 of reaction sequence 2.
Step 2: D-Glucono-1,5-lactone 6-phosphate => 6-Phospho-D-gluconate. Reaction R02035 (pgl), as in step 2 of reaction sequence 2.
Step 3: 6-Phospho-D-gluconate => D-Ribulose 5-phosphate. Reaction R01528 (gnd), as in step 3 of reaction sequence 2. Alternatively: Reaction R10221 (gnd), as in step 3 of reaction sequence 2.
Step 4: D-Ribulose 5-phosphate <=> D-Xylulose 5-phosphate (R01529, EC 5.1.3.1). Catalysed by ribulose-phosphate 3-epimerase: rpe (ABWK59_28945).
Step 5: From the product of step 3: D-Ribulose 5-phosphate <=> D-Ribose 5-phosphate. Reaction R01056.
Step 6: D-Ribose 5-phosphate + D-Xylulose 5-phosphate <=> Sedoheptulose 7-phosphate + D-Glyceraldehyde 3-phosphate. Reaction R01641.
Step 7: Sedoheptulose 7-phosphate + D-Glyceraldehyde 3-phosphate <=> D-Erythrose 4-phosphate + D-Fructose 6-phosphate (R08575, EC 2.2.1.2). Catalysed by transaldolase: tal (ABWK59_24265).
Step 8: D-Erythrose 4-phosphate + D-Xylulose 5-phosphate <=> D-Fructose 6-phosphate + D-Glyceraldehyde 3-phosphate. Reaction R01067.
Step 9: D-Fructose 6-phosphate <=> alpha-D-Glucose 6-phosphate. Reaction R13199 (pgi), as in step 2 of reaction sequence 1.
Step 10: alpha-D-Glucose 6-phosphate <=> beta-D-Glucose 6-phosphate (R02739, EC 5.3.1.9). Catalysed by glucose-6-phosphate isomerase: pgi.

Reaction sequence 6 (genes listed for only part of it)
Step 1: 3-Phospho-D-glycerate => 3-Phosphonooxypyruvate. 3-Phospho-D-glycerate + NAD+ <=> 3-Phosphonooxypyruvate + NADH + H+ (R01513, EC 1.1.1.95). Catalysed by D-3-phosphoglycerate dehydrogenase / 2-oxoglutarate reductase: serA (ABWK59_22520).
Step 2: 3-Phosphonooxypyruvate => O-Phospho-L-serine. O-Phospho-L-serine + 2-Oxoglutarate <=> 3-Phosphonooxypyruvate + L-Glutamate (R04173, EC 2.6.1.52). Catalysed by phosphoserine aminotransferase: serC (ABWK59_19645).
Step 3: O-Phospho-L-serine => L-Serine. Reaction R00582.

Reaction sequence 7 (genes listed for only part of it)
Step 1: Phosphoenolpyruvate => Oxaloacetate. Orthophosphate + Oxaloacetate <=> H2O + Phosphoenolpyruvate + CO2 (R00345, EC 4.1.1.31). Catalysed by phosphoenolpyruvate carboxylase: ppc (ABWK59_20480).
Step 2: Oxaloacetate <=> (S)-Malate. Reaction R00343.
Step 3: (S)-Malate <=> Pyruvate + CO2. Reaction R00216.
Step 4: Pyruvate => Phosphoenolpyruvate. ATP + Pyruvate + Orthophosphate <=> AMP + Phosphoenolpyruvate + Diphosphate (R00206, EC 2.7.9.1). Catalysed by pyruvate, orthophosphate dikinase: ppdK (ABWK59_11530).

Reaction sequence 8 (genes listed for only part of it)
Step 1: Propanoyl-CoA => (S)-Methylmalonyl-CoA. Reaction R01859.
Step 2: (S)-Methylmalonyl-CoA => (R)-Methylmalonyl-CoA. (R)-Methylmalonyl-CoA <=> (S)-Methylmalonyl-CoA (R02765, EC 5.1.99.1). Catalysed by methylmalonyl-CoA/ethylmalonyl-CoA epimerase: mce (ABWK59_22180).
Step 3: (R)-Methylmalonyl-CoA <=> Succinyl-CoA (R00833, EC 5.4.99.2). Catalysed by methylmalonyl-CoA mutase: scpA (ABWK59_31285), mutA (ABWK59_31290).

Further reactions
- Succinate <=> Fumarate. Quinone + Succinate <=> Hydroquinone + Fumarate (R02164, EC 1.3.5.1). Catalysed by succinate dehydrogenase membrane anchor subunit: sdhD (ABWK59_14180).
- Succinate <=> Succinyl-CoA. ATP + Succinate + CoA <=> ADP + Orthophosphate + Succinyl-CoA (R00405, EC 6.2.1.5). Catalysed by succinyl-CoA synthetase alpha subunit: sucD (ABWK59_14310); succinyl-CoA synthetase beta subunit: sucC (ABWK59_14315).
- (2S)-Ethylmalonyl-CoA <=> (2R)-Ethylmalonyl-CoA (R09979, EC 5.1.99.1). Catalysed by methylmalonyl-CoA/ethylmalonyl-CoA epimerase: mce.
- D-Fructose 1,6-bisphosphate => D-Fructose 6-phosphate. D-Fructose 1,6-bisphosphate + H2O <=> D-Fructose 6-phosphate + Orthophosphate (R00762, EC 3.1.3.11). Catalysed by fructose-1,6-bisphosphatase II: glpX (ABWK59_20905).
- D-Erythrose 4-phosphate + Glycerone phosphate => Sedoheptulose 1,7-bisphosphate. Sedoheptulose 1,7-bisphosphate <=> Glycerone phosphate + D-Erythrose 4-phosphate (R01829, EC 4.1.2.13). Catalysed by fructose-bisphosphate aldolase, class II: ABWK59_19375.
- Glycine => L-Serine. 5,10-Methylenetetrahydrofolate + Glycine + H2O <=> Tetrahydrofolate + L-Serine (R00945, EC 2.1.2.1). Catalysed by glycine hydroxymethyltransferase: ABWK59_22035.
- Acetyl phosphate <=> Acetyl-CoA. Acetyl-CoA + Orthophosphate <=> CoA + Acetyl phosphate (R00230, EC 2.3.1.8). Catalysed by phosphate acetyltransferase: pta (ABWK59_22280).
- Acetate => Acetyl-CoA. ATP + Acetate + CoA <=> AMP + Diphosphate + Acetyl-CoA (R00235, EC 6.2.1.1). Catalysed by acetyl-CoA synthetase: acsA (ABWK59_00505), acs (ABWK59_16510).
- 5,10-Methylenetetrahydrofolate => 5-Methyltetrahydrofolate. 5-Methyltetrahydrofolate + NAD+ <=> 5,10-Methylenetetrahydrofolate + NADH + H+ (R07168, EC 1.5.1.54). Catalysed by methylenetetrahydrofolate reductase (NADH): metF (ABWK59_09895).
- 3-Oxopropanoate => Acetyl-CoA. 3-Oxopropanoate + CoA + NAD+ <=> Acetyl-CoA + CO2 + NADH + H+ (R00705, EC 1.2.1.18, 1.2.1.27). Catalysed by malonate-semialdehyde dehydrogenase (acetylating) / methylmalonate-semialdehyde dehydrogenase: ABWK59_23065.
- 3-Oxopropanoate => Acetyl-CoA. 3-Oxopropanoate + CoA + NADP+ <=> Acetyl-CoA + CO2 + NADPH + H+ (R00706, EC 1.2.1.18). Catalysed by malonate-semialdehyde dehydrogenase (acetylating) / methylmalonate-semialdehyde dehydrogenase: ABWK59_23065.
- Citrate <=> Isocitrate (R01324, EC 4.2.1.3). Catalysed by aconitate hydratase A / 2-methylisocitrate dehydratase: acnA.
- O-Acetyl-L-serine + Hydrogen sulfide => L-Cysteine. O-Acetyl-L-serine + Hydrogen sulfide <=> L-Cysteine + Acetate (R00897, EC 2.5.1.47). Catalysed by cysteine synthase: ABWK59_07750.
- (Z)-But-2-ene-1,2,3-tricarboxylate <=> (2S,3R)-3-Hydroxybutane-1,2,3-tricarboxylate. (2S,3R)-3-Hydroxybutane-1,2,3-tricarboxylate <=> (Z)-But-2-ene-1,2,3-tricarboxylate + H2O (R04425, EC 4.2.1.99). Catalysed by aconitate hydratase A / 2-methylisocitrate dehydratase: acnA.
- Pyruvate => Acetyl-CoA. Pyruvate + CoA + NAD+ <=> Acetyl-CoA + CO2 + NADH + H+ (R00209, EC 1.2.1.104). Catalysed by pyruvate dehydrogenase E1 component subunit alpha: pdhA (ABWK59_00500); pyruvate dehydrogenase E1 component subunit beta: ABWK59_00495; pyruvate dehydrogenase E1 component: aceE (ABWK59_11250); dihydrolipoyl dehydrogenase: lpdA; pyruvate dehydrogenase E2 component (dihydrolipoyllysine-residue acetyltransferase): sucB (ABWK59_10270).
- Crotonoyl-CoA => Butanoyl-CoA. Butanoyl-CoA + NAD+ <=> Crotonoyl-CoA + NADH + H+ (R01171, EC 1.3.1.44). Catalysed by enoyl-[acyl-carrier protein] reductase / trans-2-enoyl-CoA reductase (NAD+): fabV (ABWK59_04760).
- Crotonoyl-CoA => Butanoyl-CoA. Butanoyl-CoA + NADP+ <=> Crotonoyl-CoA + NADPH + H+ (R09738, EC 1.3.1.86). Catalysed by crotonyl-CoA reductase: ccrA (ABWK59_24665).
- 2-Oxoglutarate => Succinyl-CoA. 2-Oxoglutarate + CoA + NAD+ <=> Succinyl-CoA + CO2 + NADH + H+ (R08549, EC 1.2.1.105). Catalysed by dihydrolipoyl dehydrogenase: lpdA; multifunctional 2-oxoglutarate metabolism enzyme: ABWK59_21830.
- alpha-D-Glucose 6-phosphate <=> beta-D-Fructose 6-phosphate (R02740, EC 5.3.1.9). Catalysed by glucose-6-phosphate isomerase: pgi.

Name of this pathway: Carbon metabolism - Kitasatospora camelliae
KEGG pathway kcm01200
Class: Pathway map

Modules complete in this genome
- Citrate cycle, first carbon oxidation, oxaloacetate => 2-oxoglutarate (M00010)
- Citrate cycle, second carbon oxidation, 2-oxoglutarate => oxaloacetate (M00011)
- Glyoxylate cycle (M00012)
- Glycolysis, core module involving three-carbon compounds (M00002)
- Pentose phosphate pathway, oxidative phase, glucose-6P => ribulose-5P (M00006)
- Glycolysis (Embden-Meyerhof pathway), glucose => pyruvate (M00001)
- Pentose phosphate pathway, non-oxidative phase, fructose-6P => ribose-5P (M00007)
- Glycine cleavage system (M00621)
- Phosphate acetyltransferase-acetate kinase pathway, acetyl-CoA => acetate (M00579)
- Pyruvate oxidation, pyruvate => acetyl-CoA (M00307)
